One subsystem of all_models_refined (auz107/DS_Lab), a genome-scale metabolic model of Escherichia coli W: 104 reactions and 69 genes.

1. silver transport out via proton antiport
   silver [cytosol] + H+ [extracellular space] → silver [extracellular space] + H+ [cytosol]
   Genes: ECW_m0624 and ECW_m0625 and ECW_m0626 and ECW_m0627

2. aerobactin reductase
   2 Aerobactin + FADH2 → FAD + 2 aerobactin minus Fe3 + 2 H+ + 2 Fe2+  (cytosol)

3. aerobactin secretion to periplasm
   aerobactin minus Fe3 [cytosol] + H+ [periplasm] → H+ [cytosol] + aerobactin minus Fe3 [periplasm]

4. iron Fe2 transport out via proton antiport periplasm
   H+ [periplasm] + Fe2+ [cytosol] → H+ [cytosol] + Fe2+ [periplasm]
   Genes: ECW_m4266

5. iron II transport via ABC system periplasm
   H2O [cytosol] + Fe2+ [periplasm] + ATP [cytosol] → ADP [cytosol] + Phosphate [cytosol] + H+ [cytosol] + Fe2+ [cytosol]
   Genes: ECW_m3666

6. iron II transport in via proton symport periplasm
   H+ [periplasm] + Fe2+ [periplasm] → H+ [cytosol] + Fe2+ [cytosol]
   Genes: ECW_m2624

7. iron 2 transport in via permease no H
   Fe2+ [periplasm] → Fe2+ [cytosol]
   Genes: ECW_m3305

8. ferroxidase, EC 1.16.3.1
   4 H+ + O2 + 4 Fe2+ → 2 H2O + 4 Fe3+  (periplasm)
   Genes: ECW_m0120

9. iron III transport via ABC system periplasm to cytoplasm, EC 3.6.3.30
   H2O [cytosol] + ATP [cytosol] + Fe3+ [periplasm] → ADP [cytosol] + Phosphate [cytosol] + H+ [cytosol] + Fe3+ [cytosol]

10. aerobactin reductase
   Reduced FMN + 2 Aerobactin → FMN + 2 aerobactin minus Fe3 + 2 H+ + 2 Fe2+  (cytosol)

11. aerobactin reductase
   2 Aerobactin + Reduced riboflavin → 2 aerobactin minus Fe3 + 2 H+ + 2 Fe2+ + Riboflavin  (cytosol)

12. aerobactin Fe loading reaction spontaneous
   aerobactin minus Fe3 + Fe3+ → Aerobactin  (extracellular space)
   Genes: none (spontaneous)

13. arsenate reductase, EC 1.20.4.1
   2 Reduced glutathione + arsenate → arsenite + H2O + Oxidized glutathione  (cytosol)
   Genes: ECW_m3763 and ECW_m1171

14. calcium Ca2 transport out via proton antiport periplasm
   H+ [periplasm] + Calcium [cytosol] → H+ [cytosol] + Calcium [periplasm]
   Genes: ECW_m1308

15. calcium sodium antiporter 11
   Sodium [periplasm] + Calcium [cytosol] ⇌ Sodium [cytosol] + Calcium [periplasm]
   Genes: ECW_m3468

16. chloride transport out via proton antiport 21 periplasm
   H+ [cytosol] + 2 Chloride [periplasm] → H+ [periplasm] + 2 Chloride [cytosol]
   Genes: ECW_m0152 or ECW_m1757

17. coprogen Fe III reductase
   FADH2 + 2 coprogen → FAD + 2 H+ + 2 coprogen unloaded no Fe III + 2 Fe2+  (cytosol)

18. coprogen unloaded secretion
   H+ [periplasm] + coprogen unloaded no Fe III [cytosol] → H+ [cytosol] + coprogen unloaded no Fe III [periplasm]

19. coprogen unloaded secretion extracellular
   H+ [periplasm] + coprogen unloaded no Fe III [periplasm] → H+ [cytosol] + coprogen unloaded no Fe III [extracellular space]

20. coprogen Fe loading reaction spontaneaous
   coprogen unloaded no Fe III + Fe3+ → coprogen  (extracellular space)
   Genes: none (spontaneous)

21. coprogen Fe III reductase
   Reduced FMN + 2 coprogen → FMN + 2 H+ + 2 coprogen unloaded no Fe III + 2 Fe2+  (cytosol)

22. coprogen Fe III reductase
   2 coprogen + Reduced riboflavin → 2 H+ + 2 coprogen unloaded no Fe III + 2 Fe2+ + Riboflavin  (cytosol)

23. Copper Cu 1 ABC transporter periplasm, EC 3.6.3.54
   H2O [cytosol] + Cu+ [cytosol] + ATP [cytosol] → ADP [cytosol] + Phosphate [cytosol] + H+ [cytosol] + Cu+ [periplasm]
   Genes: ECW_m0557

24. Cuprous Oxidase Cu1, EC 1.16.3
   4 H+ + 4 Cu+ + O2 → 4 Cu2+ + 2 H2O  (periplasm)
   Genes: ECW_m0120

25. copper transport in via permease no H
   Cu2+ [periplasm] → Cu2+ [cytosol]
   Genes: ECW_m3305

26. Copper Cu2 ABC transporter periplasm, EC 3.6.3, 3.6.3.4
   Cu2+ [cytosol] + H2O [cytosol] + ATP [cytosol] → ADP [cytosol] + Cu2+ [periplasm] + Phosphate [cytosol] + H+ [cytosol]
   Genes: ECW_m3730

27. Cyanide sulfurtransferase periplasmic, EC 2.8.1.1
   Thiosulfate + Hydrogen cyanide CHN → H+ + Sulfite + Thiocyanate CNS  (periplasm)
   Genes: ECW_m1404

28. FMNH2 dependent monooxygenase, EC 1.14.14.5
   Reduced FMN + O2 + Isethionic acid → Glycolaldehyde + FMN + H+ + H2O + Sulfite  (cytosol)
   Genes: ECW_m1045

29. FMNH2 dependent monooxygenase methanesulfonate, EC 1.14.14.34, 1.14.14.5, 1.14.14.
   Reduced FMN + O2 + methanesulfonate → FMN + H+ + H2O + Sulfite + Formaldehyde  (cytosol)
   Genes: ECW_m1045

30. FMNH2 dependent monooxygenase ethanesulfonate
   Reduced FMN + O2 + ethanesulfonate → FMN + H+ + H2O + Sulfite + Acetaldehyde  (cytosol)
   Genes: ECW_m1045

31. FMNH2 dependent monooxygenase butanesulfonate, EC 1.14.14.5
   Reduced FMN + O2 + butanesulfonate → FMN + H+ + Butanal + H2O + Sulfite  (cytosol)
   Genes: ECW_m1045

32. FMNH2 dependent monooxygenase sulfoacetate
   Reduced FMN + O2 + sulfoacetate → FMN + Glyoxylate + H+ + H2O + Sulfite  (cytosol)
   Genes: ECW_m1045

33. ferric 2 3 dihydroxybenzoylserine transport via ABC system periplasm
   H2O [cytosol] + ferric 2 3 dihydroxybenzoylserine [periplasm] + ATP [cytosol] → ADP [cytosol] + Phosphate [cytosol] + H+ [cytosol] + ferric 2 3 dihydroxybenzoylserine [cytosol]
   Genes: ECW_m0647 and ECW_m0643 and ECW_m0645 and ECW_m0644

34. release of Fe III from ferric 2 3 dihydroxybenzoylserine
   ferric 2 3 dihydroxybenzoylserine → 2 3 dihydroxybenzoylserine + Fe3+  (cytosol)

35. ferric dicitrate transport via ABC system periplasm
   H2O [cytosol] + Fe III hydroxamate [periplasm] + ATP [cytosol] → ADP [cytosol] + Phosphate [cytosol] + H+ [cytosol] + Fe III hydroxamate [cytosol]
   Genes: ECW_m0150 and ECW_m0148 and ECW_m0149

36. Fe III hydroxamate reductase
   FADH2 + 2 Fe III hydroxamate → FAD + 2 H+ + 2 Fe2+ + 2 Fe III hydoxamate unloaded  (cytosol)

37. Fe III hydroxamate unloaded secretion
   H+ [periplasm] + Fe III hydoxamate unloaded [cytosol] → H+ [cytosol] + Fe III hydoxamate unloaded [periplasm]

38. Fe III hydroxamate unloaded secretion extracellular
   H+ [periplasm] + Fe III hydoxamate unloaded [periplasm] → H+ [cytosol] + Fe III hydoxamate unloaded [extracellular space]

39. Fe III hydroxamate Fe loading reaction spontaneaous
   Fe III hydoxamate unloaded + Fe3+ → Fe III hydroxamate  (extracellular space)
   Genes: none (spontaneous)

40. Fe III hydroxamate reductase
   Reduced FMN + 2 Fe III hydroxamate → FMN + 2 H+ + 2 Fe2+ + 2 Fe III hydoxamate unloaded  (cytosol)

41. Fe III hydroxamate reductase
   2 Fe III hydroxamate + Reduced riboflavin → 2 H+ + 2 Fe2+ + Riboflavin + 2 Fe III hydoxamate unloaded  (cytosol)

42. ferrichrome transport via ABC system periplasm, EC 3.6.3.34
   H2O [cytosol] + Ferrichrome [periplasm] + ATP [cytosol] → ADP [cytosol] + Phosphate [cytosol] + H+ [cytosol] + Ferrichrome [cytosol]
   Genes: ECW_m0150 and ECW_m0148 and ECW_m0149

43. Ferrichrome reductase
   FADH2 + 2 Ferrichrome → FAD + 2 H+ + 2 Ferrichrome minus Fe III + 2 Fe2+  (cytosol)

44. ferrichrome minus Fe secretion to periplasm
   H+ [periplasm] + Ferrichrome minus Fe III [cytosol] → H+ [cytosol] + Ferrichrome minus Fe III [periplasm]

45. ferrichrome minus Fe secretion to extracellular
   H+ [periplasm] + Ferrichrome minus Fe III [periplasm] → H+ [cytosol] + Ferrichrome minus Fe III [extracellular space]

46. ferrichrome Fe III loading reaction spontaneous
   Ferrichrome minus Fe III + Fe3+ → Ferrichrome  (extracellular space)
   Genes: none (spontaneous)

47. Ferrichrome reductase
   Reduced FMN + 2 Ferrichrome → FMN + 2 H+ + 2 Ferrichrome minus Fe III + 2 Fe2+  (cytosol)

48. Ferrichrome reductase
   2 Ferrichrome + Reduced riboflavin → 2 H+ + 2 Ferrichrome minus Fe III + 2 Fe2+ + Riboflavin  (cytosol)

49. Fe enterobactin transport via ABC system periplasm, EC 3.6.3.34
   H2O [cytosol] + Fe enterobactin [periplasm] + ATP [cytosol] → ADP [cytosol] + Fe enterobactin [cytosol] + Phosphate [cytosol] + H+ [cytosol]
   Genes: ECW_m0647 and ECW_m0643 and ECW_m0645 and ECW_m0644

50. Enterochelin Esterase Fe containing
   Fe enterobactin + 3 H2O → 3 H+ + 3 2 3 dihydroxybenzoylserine + Fe3+  (cytosol)
   Genes: ECW_m0639

51. Fe enterobactin reduction Fe III unloading
   2 Fe enterobactin + FADH2 → FAD + 2 H+ + 2 Fe2+ + 2 Enterochelin  (cytosol)

52. Enterochelin Esterase, EC 3.1.1
   3 H2O + Enterochelin → 3 H+ + 3 2 3 dihydroxybenzoylserine  (cytosol)
   Genes: ECW_m0639

53. Fe enterobactin reduction Fe III unloading
   Reduced FMN + 2 Fe enterobactin → FMN + 2 H+ + 2 Fe2+ + 2 Enterochelin  (cytosol)

54. Fe enterobactin reduction Fe III unloading
   2 Fe enterobactin + Reduced riboflavin → 2 H+ + 2 Fe2+ + Riboflavin + 2 Enterochelin  (cytosol)

55. enterochelin transport secretion periplasm
   H+ [periplasm] + Enterochelin [periplasm] → H+ [cytosol] + Enterochelin [extracellular space]

56. enterobactin Fe III binding spontaneous
   Enterochelin + Fe3+ → Fe enterobactin  (extracellular space)
   Genes: none (spontaneous)

57. ferroxamine transport via ABC system periplasm
   H2O [cytosol] + ferroxamine [periplasm] + ATP [cytosol] → ADP [cytosol] + Phosphate [cytosol] + H+ [cytosol] + ferroxamine [cytosol]
   Genes: ECW_m0150 and ECW_m0148 and ECW_m0149

58. ferroxamine reductase
   FADH2 + 2 ferroxamine → FAD + 2 H+ + 2 ferroxamine minus Fe 3 + 2 Fe2+  (cytosol)

59. ferroxamine minus Fe3 secretion to periplasm
   H+ [periplasm] + ferroxamine minus Fe 3 [cytosol] → H+ [cytosol] + ferroxamine minus Fe 3 [periplasm]

60. ferroxamine minus Fe3 secretion to extracellular
   H+ [periplasm] + ferroxamine minus Fe 3 [periplasm] → H+ [cytosol] + ferroxamine minus Fe 3 [extracellular space]

61. ferroxamine Fe3 loading reaction spontaneous
   ferroxamine minus Fe 3 + Fe3+ → ferroxamine  (extracellular space)
   Genes: none (spontaneous)

62. ferroxamine reductase
   Reduced FMN + 2 ferroxamine → FMN + 2 H+ + 2 ferroxamine minus Fe 3 + 2 Fe2+  (cytosol)

63. ferroxamine reductase
   2 ferroxamine + Reduced riboflavin → 2 H+ + 2 ferroxamine minus Fe 3 + 2 Fe2+ + Riboflavin  (cytosol)

64. Hydrogen sulfide oxidation
   Hydrogen sulfide + 2 O2 → 2 H+ + Sulfate  (cytosol)

65. Mercury Hg2 ABC transporter periplasm
   H2O [cytosol] + Hg2+ [cytosol] + ATP [cytosol] → ADP [cytosol] + Phosphate [cytosol] + H+ [cytosol] + Hg2+ [periplasm]
   Genes: ECW_m3730

66. mercury Hg2 transport out via proton antiport periplasm
   H+ [periplasm] + Hg2+ [cytosol] → H+ [cytosol] + Hg2+ [periplasm]
   Genes: ECW_m4266

67. magnesium Mg2 transport inout via proton antiport periplasm
   magnesium [periplasm] + 2 H+ [cytosol] ⇌ 2 H+ [periplasm] + magnesium [cytosol]

68. magnesium 2 transport in via diffusion
   magnesium [periplasm] → magnesium [cytosol]
   Genes: ECW_m4117

69. Magnesium Mg2 ABC transporter ubtake periplasm, EC 3.6.3.2
   magnesium [periplasm] + H2O [cytosol] + ATP [cytosol] → ADP [cytosol] + Phosphate [cytosol] + H+ [cytosol] + magnesium [cytosol]
   Genes: ECW_m4604

70. molybdate transport via ABC system periplasm, EC 3.6.3.29
   H2O [cytosol] + Molybdate [periplasm] + ATP [cytosol] → ADP [cytosol] + Phosphate [cytosol] + H+ [cytosol] + Molybdate [cytosol]
   Genes: (ECW_m2650 and ECW_m2653 and ECW_m2652 and ECW_m2651) or (ECW_m0818 and ECW_m0819 and ECW_m0820) or (ECW_m2650 and ECW_m2652 and ECW_m2651 and ECW_m4269)

71. nitrious oxide transport diffusion
   Nitrous oxide [periplasm] ⇌ Nitrous oxide [cytosol]
   Genes: none (spontaneous)

72. sodium proton antiporter HNA is 15 periplasm
   3 H+ [periplasm] + 2 Sodium [cytosol] → 3 H+ [cytosol] + 2 Sodium [periplasm]
   Genes: ECW_m1271

73. sodium proton antiporter HNA is 2 periplasm
   2 H+ [periplasm] + Sodium [cytosol] → 2 H+ [cytosol] + Sodium [periplasm]
   Genes: ECW_m0018

74. sodium transport out via proton antiport cytoplasm to periplasm
   H+ [periplasm] + Sodium [cytosol] → H+ [cytosol] + Sodium [periplasm]
   Genes: ECW_m0900 or ECW_m1308

75. ammonia reversible transport periplasm
   Ammonium [periplasm] ⇌ Ammonium [cytosol]
   Genes: ECW_m0523 (can also be spontaneous)

76. NO transport diffusion
   Nitric oxide NO [periplasm] ⇌ Nitric oxide NO [cytosol]
   Genes: none (spontaneous)

77. o2 transport via diffusion periplasm
   O2 [periplasm] ⇌ O2 [cytosol]
   Genes: none (spontaneous)

78. phosphate reversible transport via symport periplasm
   Phosphate [periplasm] + H+ [periplasm] ⇌ Phosphate [cytosol] + H+ [cytosol]
   Genes: ECW_m3261 or ECW_m3752

79. phosphate transport via ABC system uptake periplasm, EC 3.6.3.27
   Phosphate [periplasm] + H2O [cytosol] + ATP [cytosol] → ADP [cytosol] + 2 Phosphate [cytosol] + H+ [cytosol]
   Genes: ECW_m4025 and ECW_m4024 and ECW_m4026 and ECW_m4027

80. SO2 transport via diffusion periplasm
   sulfur dioxide [periplasm] ⇌ sulfur dioxide [cytosol]
   Genes: none (spontaneous)

81. sulfate transport via ABC system periplasm, EC 3.6.3.25
   H2O [cytosol] + Sulfate [periplasm] + ATP [cytosol] → ADP [cytosol] + Phosphate [cytosol] + H+ [cytosol] + Sulfate [cytosol]
   Genes: (ECW_m2650 and ECW_m2652 and ECW_m2651 and ECW_m4269) or (ECW_m0818 and ECW_m0819 and ECW_m0820) or (ECW_m2650 and ECW_m2653 and ECW_m2652 and ECW_m2651)

82. thiosulfate transport via ABC system periplasm, EC 3.6.3.25
   H2O [cytosol] + Thiosulfate [periplasm] + ATP [cytosol] → ADP [cytosol] + Phosphate [cytosol] + H+ [cytosol] + Thiosulfate [cytosol]
   Genes: (ECW_m2650 and ECW_m2653 and ECW_m2652 and ECW_m2651) or (ECW_m2650 and ECW_m2652 and ECW_m2651 and ECW_m4269)

83. tungstate transport via ABC system periplasm, EC 3.6.3.55
   H2O [cytosol] + tungstate [periplasm] + ATP [cytosol] → ADP [cytosol] + Phosphate [cytosol] + H+ [cytosol] + tungstate [cytosol]
   Genes: ECW_m0818 and ECW_m0819 and ECW_m0820

84. Cadmium Cd2 ABC transporter periplasm, EC 3.6.3.3, 3.6.3.46
   Cadmium [cytosol] + H2O [cytosol] + ATP [cytosol] → ADP [cytosol] + Phosphate [cytosol] + H+ [cytosol] + Cadmium [periplasm]
   Genes: ECW_m3730

85. cadmium 2 transport in via permease no H
   Cadmium [periplasm] → Cadmium [cytosol]
   Genes: ECW_m3305

86. cadmium Cd2 transport out via proton antiport periplasm
   H+ [periplasm] + Cadmium [cytosol] → H+ [cytosol] + Cadmium [periplasm]
   Genes: ECW_m0807 or ECW_m4266

87. Cobalt Co2 ABC transporter periplasm
   H2O [cytosol] + Co2+ [cytosol] + ATP [cytosol] → ADP [cytosol] + Phosphate [cytosol] + H+ [cytosol] + Co2+ [periplasm]
   Genes: ECW_m3730

88. cobalt transport in via permease no H
   Co2+ [periplasm] → Co2+ [cytosol]
   Genes: ECW_m3305 or ECW_m4117

89. cobalt Co2 transport out via proton antiport periplasm
   H+ [periplasm] + Co2+ [cytosol] → H+ [cytosol] + Co2+ [periplasm]
   Genes: ECW_m4266 or ECW_m0807

90. Potassium ABC transporter periplasm, EC 3.6.3.10, 3.6.3.12
   H2O [cytosol] + potassium [periplasm] + ATP [cytosol] → ADP [cytosol] + Phosphate [cytosol] + H+ [cytosol] + potassium [cytosol]
   Genes: ECW_m0749 and ECW_m0748 and ECW_m0747

91. potassium transport out via proton antiport periplasm
   H+ [periplasm] + potassium [cytosol] → H+ [cytosol] + potassium [periplasm]
   Genes: ECW_m3606 or ECW_m0047 or ECW_m1308 or ECW_m0900

92. potassium transport in via proton symport periplasm
   H+ [periplasm] + potassium [periplasm] → H+ [cytosol] + potassium [cytosol]
   Genes: ECW_m1342 or ECW_m4050 or (ECW_m1387 and ECW_m3557 and ECW_m4149)

93. manganese Mn2 transport out via proton antiport periplasm
   H+ [periplasm] + Mn2+ [cytosol] → H+ [cytosol] + Mn2+ [periplasm]
   Genes: ECW_m4266 or ECW_m0807

94. manganese transport in via permease no H
   Mn2+ [periplasm] → Mn2+ [cytosol]
   Genes: ECW_m3305

95. Nickle Ni2 ABC transporter periplasm, EC 3.6.3.24
   H2O [cytosol] + nickel [cytosol] + ATP [cytosol] → ADP [cytosol] + Phosphate [cytosol] + H+ [cytosol] + nickel [periplasm]
   Genes: ECW_m3730

96. nickel 2 transport in via permease no H
   nickel [periplasm] → nickel [cytosol]
   Genes: ECW_m4117

97. nickle Ni2 transport out via proton antiport periplasm
   H+ [periplasm] + nickel [cytosol] → H+ [cytosol] + nickel [periplasm]
   Genes: ECW_m4266 or ECW_m0807

98. nickel transport via ABC system uptake periplasm, EC 3.6.3.24
   H2O [cytosol] + nickel [periplasm] + ATP [cytosol] → ADP [cytosol] + Phosphate [cytosol] + H+ [cytosol] + nickel [cytosol]
   Genes: ECW_m4604 or (ECW_m3738 and ECW_m3739 and ECW_m3740 and ECW_m3741 and ECW_m3742)

99. nitrite transport in via proton symport reversible periplasm
   H+ [periplasm] + Nitrite [periplasm] ⇌ H+ [cytosol] + Nitrite [cytosol]
   Genes: ECW_m1316 or ECW_m3623

100. nitrate transport in via nitrite antiport periplasm
   Nitrate [periplasm] + Nitrite [cytosol] → Nitrate [cytosol] + Nitrite [periplasm]
   Genes: ECW_m1316 or ECW_m1597

101. Zinc Zn2 ABC transporter periplasm, EC 3.6.3.5
   H2O [cytosol] + ATP [cytosol] + Zinc [cytosol] → ADP [cytosol] + Phosphate [cytosol] + H+ [cytosol] + Zinc [periplasm]
   Genes: ECW_m3730

102. zinc transport in via permease no H
   Zinc [periplasm] → Zinc [cytosol]
   Genes: ECW_m3305

103. zinc Zn2 transport out via proton antiport periplasm
   H+ [periplasm] + Zinc [cytosol] → H+ [cytosol] + Zinc [periplasm]
   Genes: ECW_m0807 or ECW_m4266

104. zinc Zn2 transport via ABC system periplasm, EC 3.6.3.5
   H2O [cytosol] + ATP [cytosol] + Zinc [periplasm] → ADP [cytosol] + Phosphate [cytosol] + H+ [cytosol] + Zinc [cytosol]
   Genes: ECW_m2032 and ECW_m2034 and ECW_m2033

Subsystem: Inorganic Ion Transport and Metabolism